One subsystem of Path2Models BMID000000140735, a genome-scale metabolic model of Alicyclobacillus acidocaldarius subsp. acidocaldarius (strain ATCC 27009 / DSM 446 / 104-1A): 19 reactions and 16 genes.
The model assigns no subsystems; reactions are grouped by the KEGG pathway of their KEGG reaction, so a group may be only a fragment of its pathway. Arrows are two-way because the pipeline did not curate directions.

1. pyruvate:pyruvate acetaldehydetransferase (decarboxylating), EC 2.2.1.6, 4.1.3.18
   H(+) + 2 pyruvate ⇌ CO(2) + 2-acetyllactate  (intracellular)
   Genes: Aaci_2228 or Aaci_2229

2. 2,3-Dihydroxy-3-methylbutanoate:NADP+ oxidoreductase (isomerizing), EC 1.1.1.86
   H(+) + 2-acetyllactate + NADPH ⇌ NADP(+) + 2,3-dihydroxy-3-methylbutanoate  (intracellular)
   Genes: Aaci_2227

3. 2,3-Dihydroxy-3-methylbutanoate hydro-lyase, EC 4.2.1.9
   2,3-dihydroxy-3-methylbutanoate ⇌ H2O + 3-methyl-2-oxobutanoate  (intracellular)
   Genes: Aaci_2230

4. L-Valine:2-oxoglutarate aminotransferase, EC 2.6.1.42, 2.6.1.6
   3-methyl-2-oxobutanoate + L-glutamate ⇌ L-valine zwitterion + 2-oxoglutarate  (intracellular)
   Genes: Aaci_2232 or Aaci_1459

5. 5,10-Methylenetetrahydrofolate:3-methyl-2-oxobutanoate hydroxymethyltransferase, EC 2.1.2.11
   (6R)-5,10-methylenetetrahydrofolate + H2O + 3-methyl-2-oxobutanoate ⇌ (6S)-5,6,7,8-tetrahydrofolate + 2-dehydropantoate  (intracellular)
   Genes: Aaci_2607

6. (R)-Pantoate:NADP+ 2-oxidoreductase, EC 1.1.1.169
   H(+) + NADPH + 2-dehydropantoate ⇌ NADP(+) + (R)-pantoate  (intracellular)
   Genes: Aaci_2865

7. (R)-Pantoate:beta-alanine ligase (AMP-forming), EC 6.3.2.1
   H(+) + diphosphate(3-) + AMP + (R)-pantothenate ⇌ beta-alanine zwitterion + ATP + (R)-pantoate  (intracellular)
   Genes: Aaci_2606

8. L-aspartate 1-carboxy-lyase (beta-alanine-forming), EC 4.1.1.11, 4.1.1.15
   H(+) + L-aspartate(1-) ⇌ CO(2) + beta-alanine zwitterion  (intracellular)
   Genes: Aaci_0298 or Aaci_1959

9. Pantothenate amidohydrolase, EC 3.5.1.22
   H2O + (R)-pantothenate ⇌ beta-alanine zwitterion + (R)-pantoate  (intracellular)
   Genes: Aaci_2606

10. N-[(R)-4'-Phosphopantothenoyl]-L-cysteine carboxy-lyase, EC 4.1.1.36
   H(+) + N-[(R)-4-phosphonatopantothenoyl]-L-cysteinate ⇌ CO(2) + D-pantetheine 4'-phosphate  (intracellular)
   Genes: Aaci_1318

11. ATP:pantothenate 4'-phosphotransferase, EC 2.7.1.33, 2.7.1.34
   H(+) + D-pantetheine 4'-phosphate + ADP ⇌ pantetheine + ATP  (intracellular)
   Genes: Aaci_2275

12. ATP:pantetheine-4'-phosphate adenylyltransferase, EC 2.7.7.3
   H(+) + ATP + D-pantetheine 4'-phosphate ⇌ diphosphate(3-) + 3'-dephospho-CoA(2-)  (intracellular)
   Genes: Aaci_1337

13. ATP:dephospho-CoA 3'-phosphotransferase, EC 2.7.1.24
   H(+) + CoA + ADP ⇌ ATP + 3'-dephospho-CoA(2-)  (intracellular)
   Genes: Aaci_2343

14. Dephospho-CoA nucleotidohydrolase, EC 3.6.1.9
   H2O + 3'-dephospho-CoA(2-) ⇌ 2 H(+) + AMP + D-pantetheine 4'-phosphate  (intracellular)
   Genes: Aaci_1337

15. (R)-4'-Phosphopantothenate:L-cysteine ligase, EC 6.3.2.5
   H(+) + diphosphate(3-) + AMP + N-[(R)-4-phosphonatopantothenoyl]-L-cysteinate ⇌ ATP + (R)-4'-phosphopantothenate + L-cysteine zwitterion  (intracellular)
   Genes: Aaci_1318

16. (R)-4'-Phosphopantothenate:L-cysteine ligase, EC 6.3.2.5
   (R)-4'-phosphopantothenate + L-cysteine zwitterion + CTP(3-) ⇌ H(+) + diphosphate(3-) + CMP + N-[(R)-4-phosphonatopantothenoyl]-L-cysteinate  (intracellular)
   Genes: Aaci_1318

17. ATP:pantothenate 4'-phosphotransferase, EC 2.7.1.33
   H(+) + N-[(R)-4-phosphonatopantothenoyl]-L-cysteinate + ADP ⇌ ATP + N-[(R)-pantothenoyl]-L-cysteinate  (intracellular)
   Genes: Aaci_2275

18. ATP:pantothenate 4'-phosphotransferase, EC 2.7.1.33
   H(+) + (R)-4'-phosphopantothenate + ADP ⇌ ATP + (R)-pantothenate  (intracellular)
   Genes: Aaci_2275

19. CoA:apo-[acyl-carrier-protein] pantetheinephosphotransferase, EC 2.7.8.-, 2.7.8.7
   CoA + apo-[acyl-carrier protein] ⇌ adenosine 3',5'-bisphosphate + holo-[acyl-carrier protein]  (intracellular)
   Genes: Aaci_0354

Genes: Aaci_2232, Aaci_1459, Aaci_2230, Aaci_2228, Aaci_2229, Aaci_2606, Aaci_0298, Aaci_1959, Aaci_2343, Aaci_0354, Aaci_2275, Aaci_1318, Aaci_2865, Aaci_2607, Aaci_2227, Aaci_1337

Subsystem: Pantothenate and CoA biosynthesis